Terpenoid backbone biosynthesis in Lachnoclostridium nov ERR2230115
Subsystem of AGORA2 Lachnoclostridium nov ERR2230115, a genome-scale metabolic model of Lachnoclostridium nov ERR2230115, version 2.01. It holds 14 reactions and 11 genes.
Reactions are grouped by the subsystem they have in other AGORA2 strains.

- Glyceraldehyde 3-phosphate + H+ + Pyruvate -> CO2 + 1-deoxy-D-xylulose 5-phosphate in the cytoplasm. 1-deoxy-D-xylulose 5-phosphate synthase (EC 4.1.3.37), encoded by ERR2230115.contigs.RAST.CDS.3134.
- 1-deoxy-D-xylulose 5-phosphate + H+ + NADPH <-> 2-C-methyl-D-erythritol 4-phosphate + NADP+ in the cytoplasm. 1-deoxy-D-xylulose reductoisomerase, reversible (EC 1.1.1.267), encoded by ERR2230115.contigs.RAST.CDS.1772.
- 2-C-methyl-D-erythritol 4-phosphate + CTP + H+ -> 4-(cytidine 5-diphospho)-2-C-methyl-D-erythritol + Diphosphate in the cytoplasm. 2-C-methyl-D-erythritol 4-phosphate cytidylyltransferase (EC 2.7.7.60), encoded by ERR2230115.contigs.RAST.CDS.764 or ERR2230115.contigs.RAST.CDS.1258 or ERR2230115.contigs.RAST.CDS.2328.
- 4-(cytidine 5-diphospho)-2-C-methyl-D-erythritol + ATP -> 2-phospho-4-(cytidine 5-diphospho)-2-C-methyl-D-erythritol + ADP + H+ in the cytoplasm. 4-(cytidine 5-diphospho)-2-C-methyl-D-erythritol kinase (EC 2.7.1.148), encoded by ERR2230115.contigs.RAST.CDS.2587.
- 2-phospho-4-(cytidine 5-diphospho)-2-C-methyl-D-erythritol -> 2-C-methyl-D-erythritol 2,4-cyclodiphosphate + CMP in the cytoplasm. 2-C-methyl-D-erythritol 2,4-cyclodiphosphate synthase (EC 4.6.1.12), encoded by ERR2230115.contigs.RAST.CDS.743.
- 2-C-methyl-D-erythritol 2,4-cyclodiphosphate + NADH -> 1-hydroxy-2-methyl-2-(E)-butenyl 4-diphosphate + H2O + NAD+ in the cytoplasm. 2C-methyl-D-erythritol 2,4 cyclodiphosphate dehydratase (EC 1.17.7.1), encoded by ERR2230115.contigs.RAST.CDS.1786.
- 1-hydroxy-2-methyl-2-(E)-butenyl 4-diphosphate + H+ + NADH -> Dimethylallyl diphosphate + H2O + NAD+ in the cytoplasm. 1-hydroxy-2-methyl-2-(E)-butenyl 4-diphosphate reductase (dmpp) (EC 1.17.1.2), encoded by ERR2230115.contigs.RAST.CDS.3317 or ERR2230115.contigs.RAST.CDS.3316.
- 1-hydroxy-2-methyl-2-(E)-butenyl 4-diphosphate + H+ + NADPH <-> Dimethylallyl diphosphate + H2O + NADP+ in the cytoplasm. 4-hydroxy-3-methylbut-2-enyl diphosphate reductase (NADP), reversible (EC 1.17.1.2), encoded by ERR2230115.contigs.RAST.CDS.3317 or ERR2230115.contigs.RAST.CDS.3316.
- 1-hydroxy-2-methyl-2-(E)-butenyl 4-diphosphate + H+ + NADH -> H2O + Isopentenyl diphosphate + NAD+ in the cytoplasm. 1-hydroxy-2-methyl-2-(E)-butenyl 4-diphosphate reductase (ipdp) (EC 1.17.1.2), encoded by ERR2230115.contigs.RAST.CDS.3317 or ERR2230115.contigs.RAST.CDS.3316.
- 2-trans,6-trans,10-trans-geranylgeranyl diphosphate(3-) + Isopentenyl diphosphate -> all-trans-Pentaprenyl diphosphate + Diphosphate in the cytoplasm. geranylgeranyltranstransferase (EC 2.5.1.81), encoded by ERR2230115.contigs.RAST.CDS.2524.
- Isopentenyl diphosphate + all-trans-Pentaprenyl diphosphate -> all-trans-Hexaprenyl diphosphate + Diphosphate in the cytoplasm. trans-pentaprenyltranstransferase (EC 2.5.1.90), encoded by ERR2230115.contigs.RAST.CDS.2524.
- all-trans-Hexaprenyl diphosphate + Isopentenyl diphosphate -> all-trans-Heptaprenyl diphosphate + Diphosphate in the cytoplasm. trans-hexaprenyltranstransferase (EC 2.5.1.30), encoded by ERR2230115.contigs.RAST.CDS.2524 and unknown gene.
- all-trans-Heptaprenyl diphosphate + Isopentenyl diphosphate -> all-trans-Octaprenyl diphosphate + Diphosphate in the cytoplasm. all-trans-Heptaprenyltransferase (EC 2.5.1.90), no gene assigned.
- 1-hydroxy-2-methyl-2-(E)-butenyl 4-diphosphate + H+ + NADPH -> H2O + Isopentenyl diphosphate + NADP+ in the cytoplasm. isopentenyl-diphosphateNAD(P)+ oxidoreductase (EC 1.17.1.2), encoded by ERR2230115.contigs.RAST.CDS.3317 or ERR2230115.contigs.RAST.CDS.3316.

Genes: ERR2230115.contigs.RAST.CDS.2587, ERR2230115.contigs.RAST.CDS.3317, ERR2230115.contigs.RAST.CDS.3316, ERR2230115.contigs.RAST.CDS.1772, ERR2230115.contigs.RAST.CDS.3134, ERR2230115.contigs.RAST.CDS.2524, ERR2230115.contigs.RAST.CDS.1786, ERR2230115.contigs.RAST.CDS.743, ERR2230115.contigs.RAST.CDS.764, ERR2230115.contigs.RAST.CDS.1258, ERR2230115.contigs.RAST.CDS.2328